Metabolic pathways - Camelus bactrianus (Bactrian camel) (part 2 of 14)
KEGG pathway cbai01100
Organism: Camelus bactrianus (Bactrian camel) (Eukaryotes > Animals > Mammals > Artiodactyla)
Derived from the reference map by orthology, which does not show that the pathway is active here.

N-glycan precursor biosynthesis (module M00055, complete in this genome)
11) (GlcNAc)2 (Man)8 (PP-Dol)1 <=> (GlcNAc)2 (Man)9 (PP-Dol)1. Dolichyl phosphate D-mannose + G10597 <=> Dolichyl phosphate + G00007 (R06261, EC 2.4.1.261). Catalysed by alpha-1,2-mannosyltransferase: ALG9.
12) From the substrate of step 1: Dolichyl phosphate <=> Dolichyl beta-D-glucosyl phosphate. UDP-glucose + Dolichyl phosphate <=> UDP + Dolichyl beta-D-glucosyl phosphate (R01005, EC 2.4.1.117). Catalysed by dolichyl-phosphate beta-glucosyltransferase: ALG5 (105066202).
13) Dolichyl beta-D-glucosyl phosphate + (GlcNAc)2 (Man)9 (PP-Dol)1 <=> (Glc)1 (GlcNAc)2 (Man)9 (PP-Dol)1. Dolichyl D-glucosyl phosphate + G00007 <=> Dolichyl phosphate + G10598 (R06262, EC 2.4.1.267). Catalysed by alpha-1,3-glucosyltransferase: ALG6 (105064688).
14) (Glc)1 (GlcNAc)2 (Man)9 (PP-Dol)1 <=> (Glc)2 (GlcNAc)2 (Man)9 (PP-Dol)1. Dolichyl D-glucosyl phosphate + G10598 <=> Dolichyl phosphate + G10599 (R06263, EC 2.4.1.265). Catalysed by alpha-1,3-glucosyltransferase: ALG8 (105083556).
15) (Glc)2 (GlcNAc)2 (Man)9 (PP-Dol)1 <=> (Glc)3 (GlcNAc)2 (Man)9 (PP-Dol)1. Dolichyl D-glucosyl phosphate + G10599 <=> Dolichyl phosphate + G00008 (R06264, EC 2.4.1.256). Catalysed by alpha-1,2-glucosyltransferase: ALG10 (105068267).

Citrate cycle (TCA cycle, Krebs cycle) (module M00009, complete in this genome)
1) Acetyl-CoA + Oxaloacetate <=> Citrate. Citrate + CoA <=> Acetyl-CoA + H2O + Oxaloacetate (R00351, EC 2.3.3.1). Catalysed by citrate synthase: CS (105075889).
2) Citrate <=> Isocitrate. Citrate <=> cis-Aconitate + H2O (R01325, EC 4.2.1.3). Catalysed by aconitate hydratase: ACO2 (105073074), ACO1 (105078734). Then: Isocitrate <=> cis-Aconitate + H2O (R01900, EC 4.2.1.3). Catalysed by aconitate hydratase: ACO2, ACO1. Alternatively: Citrate <=> Isocitrate (R01324, EC 4.2.1.3). Catalysed by aconitate hydratase: ACO2, ACO1.
3) Isocitrate <=> 2-Oxoglutarate. Isocitrate + NADP+ <=> Oxalosuccinate + NADPH + H+ (R01899, EC 1.1.1.42). Catalysed by isocitrate dehydrogenase: IDH2 (105069069), IDH1 (105072955). Then: Oxalosuccinate <=> 2-Oxoglutarate + CO2 (R00268, EC 1.1.1.42). Catalysed by isocitrate dehydrogenase: IDH2, IDH1. Alternatively: Isocitrate + NADP+ <=> 2-Oxoglutarate + CO2 + NADPH + H+ (R00267, EC 1.1.1.42). Catalysed by isocitrate dehydrogenase: IDH2, IDH1. Alternatively: Isocitrate + NAD+ <=> 2-Oxoglutarate + CO2 + NADH + H+ (R00709, EC 1.1.1.41). Catalysed by isocitrate dehydrogenase (NAD+): IDH3A (105069146), IDH3G (105076079), IDH3B (105083048).
4) 2-Oxoglutarate + Enzyme N6-(lipoyl)lysine => [Dihydrolipoyllysine-residue succinyltransferase] S-succinyldihydrolipoyllysine. 2-Oxoglutarate + Thiamin diphosphate <=> 3-Carboxy-1-hydroxypropyl-ThPP + CO2 (R00621, EC 1.2.4.2). Catalysed by 2-oxoglutarate dehydrogenase E1 component: OGDHL (105075622), OGDH (105080535). Then: 3-Carboxy-1-hydroxypropyl-ThPP + Enzyme N6-(lipoyl)lysine <=> [Dihydrolipoyllysine-residue succinyltransferase] S-succinyldihydrolipoyllysine + Thiamin diphosphate (R03316, EC 1.2.4.2). Catalysed by 2-oxoglutarate dehydrogenase E1 component: OGDHL, OGDH. Alternatively: 2-Oxoglutarate + Enzyme N6-(lipoyl)lysine <=> [Dihydrolipoyllysine-residue succinyltransferase] S-succinyldihydrolipoyllysine + CO2 (R01700, EC 1.2.4.2). Catalysed by 2-oxoglutarate dehydrogenase E1 component: OGDHL, OGDH.
5) [Dihydrolipoyllysine-residue succinyltransferase] S-succinyldihydrolipoyllysine => Succinyl-CoA + Enzyme N6-(dihydrolipoyl)lysine. Succinyl-CoA + Enzyme N6-(dihydrolipoyl)lysine <=> CoA + [Dihydrolipoyllysine-residue succinyltransferase] S-succinyldihydrolipoyllysine (R02570, EC 2.3.1.61). Catalysed by 2-oxoglutarate dehydrogenase E2 component (dihydrolipoamide succinyltransferase): DLST (105075157).
6) Enzyme N6-(dihydrolipoyl)lysine <=> Enzyme N6-(lipoyl)lysine. Enzyme N6-(dihydrolipoyl)lysine + NAD+ <=> Enzyme N6-(lipoyl)lysine + NADH + H+ (R07618, EC 1.8.1.4). Catalysed by dihydrolipoyl dehydrogenase: DLD (105063013).
7) Succinyl-CoA <=> Succinate. GTP + Succinate + CoA <=> GDP + Orthophosphate + Succinyl-CoA (R00432, EC 6.2.1.4). Catalysed by succinyl-CoA synthetase alpha subunit: SUCLG1 (105072088); succinyl-CoA synthetase beta subunit: SUCLA2 (105066137), SUCLG2 (105066583). Alternatively: ITP + Succinate + CoA <=> IDP + Orthophosphate + Succinyl-CoA (R00727, EC 6.2.1.4). Catalysed by succinyl-CoA synthetase alpha subunit: SUCLG1; succinyl-CoA synthetase beta subunit: SUCLA2, SUCLG2.
8) Succinate <=> Fumarate. Quinone + Succinate <=> Hydroquinone + Fumarate (R02164, EC 1.3.5.1). Catalysed by succinate dehydrogenase (ubiquinone) flavoprotein subunit: SDHA (105081204); succinate dehydrogenase (ubiquinone) iron-sulfur subunit: SDHB (105070924); succinate dehydrogenase (ubiquinone) cytochrome b560 subunit: SDHC (105069559); succinate dehydrogenase (ubiquinone) membrane anchor subunit: SDHD (105080057).
9) Fumarate <=> (S)-Malate. (S)-Malate <=> Fumarate + H2O (R01082, EC 4.2.1.2). Catalysed by fumarate hydratase, class II: FH (105083530).
10) (S)-Malate <=> Oxaloacetate. (S)-Malate + NAD+ <=> Oxaloacetate + NADH + H+ (R00342, EC 1.1.1.37). Catalysed by malate dehydrogenase: MDH1 (105066546); malate dehydrogenase: MDH2 (105082709).

Pentose phosphate pathway (Pentose phosphate cycle) (module M00004, complete in this genome)
1) beta-D-Glucose 6-phosphate <=> D-Glucono-1,5-lactone 6-phosphate. beta-D-Glucose 6-phosphate + NADP+ <=> D-Glucono-1,5-lactone 6-phosphate + NADPH + H+ (R02736, EC 1.1.1.363, 1.1.1.49). Catalysed by glucose-6-phosphate 1-dehydrogenase: G6PD (105076052); hexose-6-phosphate dehydrogenase: H6PD (105070998). Alternatively: beta-D-Glucose 6-phosphate + NAD+ <=> D-Glucono-1,5-lactone 6-phosphate + NADH + H+ (R10907, EC 1.1.1.363). Catalysed by glucose-6-phosphate 1-dehydrogenase: G6PD.
2) D-Glucono-1,5-lactone 6-phosphate <=> 6-Phospho-D-gluconate. D-Glucono-1,5-lactone 6-phosphate + H2O <=> 6-Phospho-D-gluconate (R02035, EC 3.1.1.31). Catalysed by 6-phosphogluconolactonase: PGLS (105082553); hexose-6-phosphate dehydrogenase: H6PD.
3) 6-Phospho-D-gluconate <=> D-Ribulose 5-phosphate. 6-Phospho-D-gluconate + NADP+ <=> D-Ribulose 5-phosphate + CO2 + NADPH + H+ (R01528, EC 1.1.1.44). Catalysed by 6-phosphogluconate dehydrogenase: PGD (105070985). Alternatively: 6-Phospho-D-gluconate + NAD+ <=> D-Ribulose 5-phosphate + CO2 + NADH + H+ (R10221, EC 1.1.1.343). Catalysed by 6-phosphogluconate dehydrogenase: PGD.
4) D-Ribulose 5-phosphate <=> D-Xylulose 5-phosphate (R01529, EC 5.1.3.1). Catalysed by ribulose-phosphate 3-epimerase: RPE (105072948).
5) From the product of step 3: D-Ribulose 5-phosphate <=> D-Ribose 5-phosphate. D-Ribose 5-phosphate <=> D-Ribulose 5-phosphate (R01056, EC 5.3.1.6). Catalysed by ribose 5-phosphate isomerase A: RPIA (105072127).
6) D-Ribose 5-phosphate + D-Xylulose 5-phosphate <=> Sedoheptulose 7-phosphate + D-Glyceraldehyde 3-phosphate. Sedoheptulose 7-phosphate + D-Glyceraldehyde 3-phosphate <=> D-Ribose 5-phosphate + D-Xylulose 5-phosphate (R01641, EC 2.2.1.1). Catalysed by transketolase: TKTL2 (105069406), TKTL1 (105076066), TKT (105080155).
7) Sedoheptulose 7-phosphate + D-Glyceraldehyde 3-phosphate <=> D-Erythrose 4-phosphate + D-Fructose 6-phosphate (R08575, EC 2.2.1.2). Catalysed by transaldolase: TALDO1 (105069820).
8) D-Erythrose 4-phosphate + D-Xylulose 5-phosphate <=> D-Fructose 6-phosphate + D-Glyceraldehyde 3-phosphate. D-Fructose 6-phosphate + D-Glyceraldehyde 3-phosphate <=> D-Erythrose 4-phosphate + D-Xylulose 5-phosphate (R01067, EC 2.2.1.1). Catalysed by transketolase: TKTL2, TKTL1, TKT.
9) D-Fructose 6-phosphate <=> alpha-D-Glucose 6-phosphate. alpha-D-Glucose 6-phosphate <=> D-Fructose 6-phosphate (R13199, EC 5.3.1.9). Catalysed by glucose-6-phosphate isomerase: GPI (105065006).
10) alpha-D-Glucose 6-phosphate <=> beta-D-Glucose 6-phosphate (R02739, EC 5.3.1.9). Catalysed by glucose-6-phosphate isomerase: GPI.

Glycolysis (Embden-Meyerhof pathway), glucose => pyruvate (module M00001, complete in this genome)
1) alpha-D-Glucose <=> alpha-D-Glucose 6-phosphate. ATP + alpha-D-Glucose <=> ADP + alpha-D-Glucose 6-phosphate (R01786, EC 2.7.1.1, 2.7.1.2). Catalysed by hexokinase: HK3 (105062047), HK1 (105066353), HKDC1 (105066355), HK2 (105067752); glucokinase: GCK (105080693). Alternatively: alpha-D-Glucose + ADP <=> alpha-D-Glucose 6-phosphate + AMP (R09085, EC 2.7.1.147). Catalysed by ADP-dependent glucokinase: ADPGK (105069211).
2) alpha-D-Glucose 6-phosphate <=> D-Fructose 6-phosphate. Reaction R13199 (GPI), as in step 9 of module M00004.
3) D-Fructose 6-phosphate <=> D-Fructose 1,6-bisphosphate. ATP + D-Fructose 6-phosphate <=> ADP + D-Fructose 1,6-bisphosphate (R00756, EC 2.7.1.11). Catalysed by 6-phosphofructokinase 1: PFKP (105074478), PFKM (105076175), PFKL (105078014).
4) D-Fructose 1,6-bisphosphate <=> Glycerone phosphate + D-Glyceraldehyde 3-phosphate (R01068, EC 4.1.2.13). Catalysed by fructose-bisphosphate aldolase, class I: ALDOB (105067406), ALDOC (105071569), ALDOA (105082834).
5) Glycerone phosphate <=> D-Glyceraldehyde 3-phosphate. D-Glyceraldehyde 3-phosphate <=> Glycerone phosphate (R01015, EC 5.3.1.1). Catalysed by triosephosphate isomerase (TIM): TPI1 (105071207).
6) D-Glyceraldehyde 3-phosphate <=> 3-Phospho-D-glyceroyl phosphate. D-Glyceraldehyde 3-phosphate + Orthophosphate + NAD+ <=> 3-Phospho-D-glyceroyl phosphate + NADH + H+ (R01061, EC 1.2.1.12). Catalysed by glyceraldehyde 3-phosphate dehydrogenase (phosphorylating): GAPDH (105071103), 105083269; glyceraldehyde-3-phosphate dehydrogenase (phosphorylating), spermatogenic: GAPDHS (105065038).
7) 3-Phospho-D-glyceroyl phosphate <=> 3-Phospho-D-glycerate. ATP + 3-Phospho-D-glycerate <=> ADP + 3-Phospho-D-glyceroyl phosphate (R01512, EC 2.7.2.3). Catalysed by phosphoglycerate kinase: PGK1 (105065505), PGK2 (105083859).
8) 3-Phospho-D-glycerate <=> 2-Phospho-D-glycerate. 2-Phospho-D-glycerate <=> 3-Phospho-D-glycerate (R01518, EC 5.4.2.11). Catalysed by 2,3-bisphosphoglycerate-dependent phosphoglycerate mutase: PGAM2 (105080192), PGAM1 (105081784); bisphosphoglycerate/phosphoglycerate mutase: BPGM (105063063).
9) 2-Phospho-D-glycerate <=> Phosphoenolpyruvate. 2-Phospho-D-glycerate <=> Phosphoenolpyruvate + H2O (R00658, EC 4.2.1.11). Catalysed by enolase 1/2/3: ENO1 (105071003), ENO2 (105071081), ENO3 (105072074); enolase 4: ENO4 (105080759).
10) Phosphoenolpyruvate <=> Pyruvate. ATP + Pyruvate <=> ADP + Phosphoenolpyruvate (R00200, EC 2.7.1.40). Catalysed by pyruvate kinase: PKM (105069218); pyruvate kinase isozymes R/L: PKLR (105068153).

O-glycan biosynthesis, mannose type (core M3) (module M00872, complete in this genome)
1) Dolichyl phosphate D-mannose + [Protein]-L-serine <=> (Man)1 (Ser/Thr)1. Dolichyl phosphate D-mannose + [Protein]-L-serine <=> Dolichyl phosphate + G13027 (R07620, EC 2.4.1.109). Catalysed by dolichyl-phosphate-mannose-protein mannosyltransferase: POMT2 (105063401), POMT1 (105069707).
2) (Man)1 (Ser/Thr)1 <=> (GlcNAc)1 (Man)1 (Ser/Thr)1. UDP-N-acetyl-D-glucosamine + G13027 <=> UDP + G13087 (R11407, EC 2.4.1.312). Catalysed by protein O-mannose beta-1,4-N-acetylglucosaminyltransferase: POMGNT2 (105061783).
3) (GlcNAc)1 (Man)1 (Ser/Thr)1 <=> O-mannose core M3. G13087 + UDP-N-acetyl-D-galactosamine <=> O-mannose core M3 + UDP (R12292, EC 2.4.1.313). Catalysed by beta-1,3-N-acetylgalactosaminyltransferase 2: B3GALNT2 (105075110).
4) O-mannose core M3 <=> Phospho-core M3. O-mannose core M3 + ATP <=> Phospho-core M3 + ADP (R12293, EC 2.7.1.183). Catalysed by glycoprotein-mannosyl O6-kinase: POMK (105071098).
5) New starting compound: CTP + D-Ribitol 5-phosphate <=> CDP-ribitol. CTP + D-Ribitol 5-phosphate <=> Diphosphate + CDP-ribitol (R02921, EC 2.7.7.40). Catalysed by D-ribitol-5-phosphate cytidylyltransferase: CRPPA (105078608).
6) CDP-ribitol + Phospho-core M3 <=> (GalNAc)1 (GlcNAc)1 (Man)1 (Rib-ol)1 (P)2 (Ser/Thr)1. Phospho-core M3 + CDP-ribitol <=> G13093 + CMP (R12294, EC 2.7.8.-). Catalysed by fukutin: FKTN (105068507).
7) (GalNAc)1 (GlcNAc)1 (Man)1 (Rib-ol)1 (P)2 (Ser/Thr)1 <=> (GalNAc)1 (GlcNAc)1 (Man)1 (Rib-ol)2 (P)3 (Ser/Thr)1. G13093 + CDP-ribitol <=> G13094 + CMP (R12295, EC 2.7.8.-). Catalysed by fukutin-related protein: FKRP (105062729).
8) (GalNAc)1 (GlcNAc)1 (Man)1 (Rib-ol)2 (P)3 (Ser/Thr)1 <=> (GalNAc)1 (GlcNAc)1 (Man)1 (Rib-ol)2 (Xyl)1 (P)3 (Ser/Thr)1. UDP-D-xylose + G13094 <=> UDP + G13095 (R12244, EC 2.4.2.61). Catalysed by alpha-dystroglycan beta1,4-xylosyltransferase: RXYLT1 (105081364).
9) (GalNAc)1 (GlcNAc)1 (Man)1 (Rib-ol)2 (Xyl)1 (P)3 (Ser/Thr)1 <=> (GalNAc)1 (GlcA)1 (GlcNAc)1 (Man)1 (Rib-ol)2 (Xyl)1 (P)3 (Ser/Thr)1. G13095 + UDP-D-glucuronate <=> G13096 + UDP (R12296, EC 2.4.1.-). Catalysed by beta-1,4-glucuronyltransferase 1: B4GAT1 (105070298).
10) (GalNAc)1 (GlcA)1 (GlcNAc)1 (Man)1 (Rib-ol)2 (Xyl)1 (P)3 (Ser/Thr)1 <=> (GalNAc)1 (GlcA)1 (GlcNAc)1 (Man)1 (Rib-ol)2 (Xyl)2 (P)3 (Ser/Thr)1. G13096 + UDP-D-xylose <=> G13097 + UDP (R12297, EC 2.4.2.-). Catalysed by glycosyltransferase-like protein LARGE: LARGE1 (105066830), LARGE2 (105076472).
11) (GalNAc)1 (GlcA)1 (GlcNAc)1 (Man)1 (Rib-ol)2 (Xyl)2 (P)3 (Ser/Thr)1 <=> (GalNAc)1 (GlcA)2 (GlcNAc)1 (Man)1 (Rib-ol)2 (Xyl)2 (P)3 (Ser/Thr)1. G13097 + UDP-D-glucuronate <=> G13098 + UDP (R12298, EC 2.4.1.-). Catalysed by glycosyltransferase-like protein LARGE: LARGE1, LARGE2.

De novo purine biosynthesis, PRPP + glutamine => IMP (module M00048, complete in this genome)
1) 5-Phospho-alpha-D-ribose 1-diphosphate + L-Glutamine <=> 5-Phosphoribosylamine. 5-Phosphoribosylamine + Diphosphate + L-Glutamate <=> L-Glutamine + 5-Phospho-alpha-D-ribose 1-diphosphate + H2O (R01072, EC 2.4.2.14). Catalysed by amidophosphoribosyltransferase: PPAT (105077683).
2) 5-Phosphoribosylamine <=> 5'-Phosphoribosylglycinamide. ATP + 5-Phosphoribosylamine + Glycine <=> ADP + Orthophosphate + 5'-Phosphoribosylglycinamide (R04144, EC 6.3.4.13). Catalysed by phosphoribosylamine--glycine ligase / phosphoribosylglycinamide formyltransferase / phosphoribosylformylglycinamidine cyclo-ligase: GART (105070227).
3) 5'-Phosphoribosylglycinamide <=> 5'-Phosphoribosyl-N-formylglycinamide. 10-Formyltetrahydrofolate + 5'-Phosphoribosylglycinamide <=> Tetrahydrofolate + 5'-Phosphoribosyl-N-formylglycinamide (R04325, EC 2.1.2.2). Catalysed by phosphoribosylamine--glycine ligase / phosphoribosylglycinamide formyltransferase / phosphoribosylformylglycinamidine cyclo-ligase: GART.
4) 5'-Phosphoribosyl-N-formylglycinamide <=> 2-(Formamido)-N1-(5'-phosphoribosyl)acetamidine. ATP + 5'-Phosphoribosyl-N-formylglycinamide + L-Glutamine + H2O <=> ADP + Orthophosphate + 2-(Formamido)-N1-(5'-phosphoribosyl)acetamidine + L-Glutamate (R04463, EC 6.3.5.3). Catalysed by phosphoribosylformylglycinamidine synthase: PFAS (105077540).
5) 2-(Formamido)-N1-(5'-phosphoribosyl)acetamidine <=> Aminoimidazole ribotide. ATP + 2-(Formamido)-N1-(5'-phosphoribosyl)acetamidine <=> ADP + Orthophosphate + Aminoimidazole ribotide (R04208, EC 6.3.3.1). Catalysed by phosphoribosylamine--glycine ligase / phosphoribosylglycinamide formyltransferase / phosphoribosylformylglycinamidine cyclo-ligase: GART.
6) Aminoimidazole ribotide <=> 5-Carboxyamino-1-(5-phospho-D-ribosyl)imidazole. Reaction R07404. No gene is listed for this step.
7) 5-Carboxyamino-1-(5-phospho-D-ribosyl)imidazole <=> 1-(5-Phospho-D-ribosyl)-5-amino-4-imidazolecarboxylate. Reaction R07405. No gene is listed for this step.
Alternative to steps 6-7: Aminoimidazole ribotide <=> 1-(5-Phospho-D-ribosyl)-5-amino-4-imidazolecarboxylate. 1-(5-Phospho-D-ribosyl)-5-amino-4-imidazolecarboxylate <=> Aminoimidazole ribotide + CO2 (R04209, EC 4.1.1.21). Catalysed by phosphoribosylaminoimidazole carboxylase / phosphoribosylaminoimidazole-succinocarboxamide synthase: PAICS (105077682).
8) 1-(5-Phospho-D-ribosyl)-5-amino-4-imidazolecarboxylate <=> 1-(5'-Phosphoribosyl)-5-amino-4-(N-succinocarboxamide)-imidazole. ATP + 1-(5-Phospho-D-ribosyl)-5-amino-4-imidazolecarboxylate + L-Aspartate <=> ADP + Orthophosphate + 1-(5'-Phosphoribosyl)-5-amino-4-(N-succinocarboxamide)-imidazole (R04591, EC 6.3.2.6). Catalysed by phosphoribosylaminoimidazole carboxylase / phosphoribosylaminoimidazole-succinocarboxamide synthase: PAICS.
9) 1-(5'-Phosphoribosyl)-5-amino-4-(N-succinocarboxamide)-imidazole <=> 1-(5'-Phosphoribosyl)-5-amino-4-imidazolecarboxamide. 1-(5'-Phosphoribosyl)-5-amino-4-(N-succinocarboxamide)-imidazole <=> Fumarate + 1-(5'-Phosphoribosyl)-5-amino-4-imidazolecarboxamide (R04559, EC 4.3.2.2). Catalysed by adenylosuccinate lyase: ADSL (105073095).
10) 1-(5'-Phosphoribosyl)-5-amino-4-imidazolecarboxamide <=> 1-(5'-Phosphoribosyl)-5-formamido-4-imidazolecarboxamide. 10-Formyltetrahydrofolate + 1-(5'-Phosphoribosyl)-5-amino-4-imidazolecarboxamide <=> Tetrahydrofolate + 1-(5'-Phosphoribosyl)-5-formamido-4-imidazolecarboxamide (R04560, EC 2.1.2.3). Catalysed by phosphoribosylaminoimidazolecarboxamide formyltransferase / IMP cyclohydrolase: ATIC (105072932).
11) 1-(5'-Phosphoribosyl)-5-formamido-4-imidazolecarboxamide <=> IMP. IMP + H2O <=> 1-(5'-Phosphoribosyl)-5-formamido-4-imidazolecarboxamide (R01127, EC 3.5.4.10). Catalysed by phosphoribosylaminoimidazolecarboxamide formyltransferase / IMP cyclohydrolase: ATIC.

Lysine degradation, lysine => saccharopine => acetoacetyl-CoA (module M00032, complete in this genome)
1) L-Lysine <=> N6-(L-1,3-Dicarboxypropyl)-L-lysine. N6-(L-1,3-Dicarboxypropyl)-L-lysine + NADP+ + H2O <=> L-Lysine + 2-Oxoglutarate + NADPH + H+ (R00716, EC 1.5.1.8). Catalysed by alpha-aminoadipic semialdehyde synthase: AASS (105063132).
2) N6-(L-1,3-Dicarboxypropyl)-L-lysine <=> L-2-Aminoadipate 6-semialdehyde. N6-(L-1,3-Dicarboxypropyl)-L-lysine + NAD+ + H2O <=> L-Glutamate + L-2-Aminoadipate 6-semialdehyde + NADH + H+ (R02313, EC 1.5.1.9). Catalysed by alpha-aminoadipic semialdehyde synthase: AASS.
3) L-2-Aminoadipate 6-semialdehyde <=> L-2-Aminoadipate. L-2-Aminoadipate 6-semialdehyde + NAD+ + H2O <=> L-2-Aminoadipate + NADH + H+ (R03102, EC 1.2.1.31). Catalysed by aldehyde dehydrogenase family 7 member A1: ALDH7A1 (105082073). Alternatively: L-2-Aminoadipate 6-semialdehyde + NADP+ + H2O <=> L-2-Aminoadipate + NADPH + H+ (R03103, EC 1.2.1.31). Catalysed by aldehyde dehydrogenase family 7 member A1: ALDH7A1.
4) L-2-Aminoadipate <=> 2-Oxoadipate. L-2-Aminoadipate + 2-Oxoglutarate <=> 2-Oxoadipate + L-Glutamate (R01939, EC 2.6.1.39). Catalysed by kynurenine/2-aminoadipate aminotransferase: AADAT (105073348).
5) 2-Oxoadipate + Enzyme N6-(lipoyl)lysine => [Dihydrolipoyllysine-residue succinyltransferase] S-glutaryldihydrolipoyllysine. 2-Oxoadipate + Enzyme N6-(lipoyl)lysine <=> [Dihydrolipoyllysine-residue succinyltransferase] S-glutaryldihydrolipoyllysine + CO2 (R01940, EC 1.2.4.-). Catalysed by 2-oxoadipate dehydrogenase E1 component: DHTKD1 (105067994). Alternatively: 2-Oxoadipate + Thiamin diphosphate <=> 4-Carboxy-1-hydroxybutyryl-ThPP + CO2 (R13166, EC 1.2.4.-). Catalysed by 2-oxoadipate dehydrogenase E1 component: DHTKD1. Then: 4-Carboxy-1-hydroxybutyryl-ThPP + Enzyme N6-(lipoyl)lysine <=> [Dihydrolipoyllysine-residue succinyltransferase] S-glutaryldihydrolipoyllysine + Thiamin diphosphate (R13167, EC 1.2.4.-). Catalysed by 2-oxoadipate dehydrogenase E1 component: DHTKD1.
6) [Dihydrolipoyllysine-residue succinyltransferase] S-glutaryldihydrolipoyllysine => Glutaryl-CoA. Glutaryl-CoA + Enzyme N6-(dihydrolipoyl)lysine <=> CoA + [Dihydrolipoyllysine-residue succinyltransferase] S-glutaryldihydrolipoyllysine (R02571, EC 2.3.1.61). Catalysed by 2-oxoglutarate dehydrogenase E2 component (dihydrolipoamide succinyltransferase): DLST.
Alternative to steps 5-6: 2-Oxoadipate <=> Glutaryl-CoA. 2-Oxoadipate + CoA + NAD+ <=> Glutaryl-CoA + CO2 + NADH + H+ (R01933, EC 1.2.1.-). Catalysed by dihydrolipoyl dehydrogenase: DLD; 2-oxoglutarate dehydrogenase E2 component (dihydrolipoamide succinyltransferase): DLST; 2-oxoadipate dehydrogenase E1 component: DHTKD1.
7) New starting compound: Enzyme N6-(dihydrolipoyl)lysine <=> Enzyme N6-(lipoyl)lysine. Reaction R07618 (DLD), as in step 6 of module M00009.
8) From the product of step 6: Glutaryl-CoA <=> Crotonoyl-CoA. Glutaryl-CoA + Electron-transferring flavoprotein <=> Crotonoyl-CoA + Reduced electron-transferring flavoprotein + CO2 (R02488, EC 1.3.8.6). Catalysed by glutaryl-CoA dehydrogenase: GCDH (105068328).
9) Crotonoyl-CoA <=> (S)-3-Hydroxybutanoyl-CoA. Reaction R03026 (ECHS1, EHHADH, HADHA), as in step 26 of module M00087.
10) (S)-3-Hydroxybutanoyl-CoA <=> Acetoacetyl-CoA. Reaction R01975 (HADH, EHHADH), as in step 27 of module M00087.

Methionine salvage pathway (module M00034, complete in this genome)
1) L-Methionine <=> S-Adenosyl-L-methionine. Orthophosphate + Diphosphate + S-Adenosyl-L-methionine <=> ATP + L-Methionine + H2O (R00177, EC 2.5.1.6). Catalysed by S-adenosylmethionine synthetase: MAT2A (105072100), MAT1A (105075330), MAT2B (105082627).
2) S-Adenosyl-L-methionine <=> S-Adenosylmethioninamine. S-Adenosyl-L-methionine + H+ <=> S-Adenosylmethioninamine + CO2 (R00178, EC 4.1.1.50). Catalysed by S-adenosylmethionine decarboxylase: AMD1 (105077123).
3) S-Adenosylmethioninamine <=> 5'-Methylthioadenosine. S-Adenosylmethioninamine + Putrescine <=> 5'-Methylthioadenosine + Spermidine (R01920, EC 2.5.1.16). Catalysed by spermidine synthase: SRM (105070976).
4) 5'-Methylthioadenosine <=> 5-Methylthio-D-ribose. Reaction R01401. No gene is listed for this step.
5) 5-Methylthio-D-ribose <=> S-Methyl-5-thio-D-ribose 1-phosphate. Reaction R04143. No gene is listed for this step.
Alternative to steps 4-5: 5'-Methylthioadenosine <=> S-Methyl-5-thio-D-ribose 1-phosphate. 5'-Methylthioadenosine + Orthophosphate <=> Adenine + S-Methyl-5-thio-D-ribose 1-phosphate (R01402, EC 2.4.2.28). Catalysed by 5'-methylthioadenosine phosphorylase: MTAP (105071282); purine-nucleoside/S-methyl-5'-thioadenosine phosphorylase / adenosine deaminase: LACC1 (105066117).
6) S-Methyl-5-thio-D-ribose 1-phosphate <=> S-Methyl-5-thio-D-ribulose 1-phosphate (R04420, EC 5.3.1.23). Catalysed by methylthioribose-1-phosphate isomerase: MRI1 (105068314).
7) S-Methyl-5-thio-D-ribulose 1-phosphate <=> 2,3-Diketo-5-methylthiopentyl-1-phosphate. S-Methyl-5-thio-D-ribulose 1-phosphate <=> 2,3-Diketo-5-methylthiopentyl-1-phosphate + H2O (R07392, EC 4.2.1.109). Catalysed by methylthioribulose-1-phosphate dehydratase: APIP (105076513).
8) 2,3-Diketo-5-methylthiopentyl-1-phosphate <=> 2-Hydroxy-3-keto-5-methylthiopentenyl-1-phosphate. Reaction R07393. No gene is listed for this step.
9) 2-Hydroxy-3-keto-5-methylthiopentenyl-1-phosphate <=> 1,2-Dihydroxy-5-(methylthio)pent-1-en-3-one. Reaction R07394. No gene is listed for this step.
Alternative to steps 8-9: 2,3-Diketo-5-methylthiopentyl-1-phosphate <=> 1,2-Dihydroxy-5-(methylthio)pent-1-en-3-one. 2,3-Diketo-5-methylthiopentyl-1-phosphate + H2O <=> 1,2-Dihydroxy-5-(methylthio)pent-1-en-3-one + Orthophosphate (R07395, EC 3.1.3.77). Catalysed by enolase-phosphatase E1: ENOPH1 (105065256).
10) 1,2-Dihydroxy-5-(methylthio)pent-1-en-3-one <=> 4-Methylthio-2-oxobutanoic acid. 1,2-Dihydroxy-5-(methylthio)pent-1-en-3-one + Oxygen <=> 4-Methylthio-2-oxobutanoic acid + Formate (R07364, EC 1.13.11.54). Catalysed by 1,2-dihydroxy-3-keto-5-methylthiopentene dioxygenase: ADI1 (105070520).
11) 4-Methylthio-2-oxobutanoic acid <=> L-Methionine. 4-Methylthio-2-oxobutanoic acid + L-Glutamate <=> L-Methionine + 2-Oxoglutarate (R07396, EC 2.6.1.5). Catalysed by tyrosine aminotransferase: TAT (105073518).

Leucine degradation, leucine => acetoacetate + acetyl-CoA (module M00036, complete in this genome)
1) L-Leucine <=> 4-Methyl-2-oxopentanoate. L-Leucine + 2-Oxoglutarate <=> 4-Methyl-2-oxopentanoate + L-Glutamate (R01090, EC 2.6.1.42). Catalysed by branched-chain amino acid aminotransferase: BCAT1 (105062292), BCAT2 (105062607).
2) 4-Methyl-2-oxopentanoate + Enzyme N6-(lipoyl)lysine => [Dihydrolipoyllysine-residue (2-methylpropanoyl)transferase] S-(3-methylbutanoyl)dihydrolipoyllysine. 4-Methyl-2-oxopentanoate + Thiamin diphosphate <=> 3-Methyl-1-hydroxybutyl-ThPP + CO2 (R07601, EC 1.2.4.4). Catalysed by 2-oxoisovalerate dehydrogenase E1 component subunit alpha: BCKDHA (105062916); 2-oxoisovalerate dehydrogenase E1 component subunit beta: BCKDHB (105083095). Then: 3-Methyl-1-hydroxybutyl-ThPP + Enzyme N6-(lipoyl)lysine <=> [Dihydrolipoyllysine-residue (2-methylpropanoyl)transferase] S-(3-methylbutanoyl)dihydrolipoyllysine + Thiamin diphosphate (R07602, EC 1.2.4.4). Catalysed by 2-oxoisovalerate dehydrogenase E1 component subunit alpha: BCKDHA; 2-oxoisovalerate dehydrogenase E1 component subunit beta: BCKDHB.
3) [Dihydrolipoyllysine-residue (2-methylpropanoyl)transferase] S-(3-methylbutanoyl)dihydrolipoyllysine <=> 3-Methylbutanoyl-CoA + Enzyme N6-(dihydrolipoyl)lysine. 3-Methylbutanoyl-CoA + Enzyme N6-(dihydrolipoyl)lysine <=> CoA + [Dihydrolipoyllysine-residue (2-methylpropanoyl)transferase] S-(3-methylbutanoyl)dihydrolipoyllysine (R04097, EC 2.3.1.168). Catalysed by 2-oxoisovalerate dehydrogenase E2 component (dihydrolipoyl transacylase): DBT (105065356).
4) Enzyme N6-(dihydrolipoyl)lysine <=> Enzyme N6-(lipoyl)lysine. Reaction R07618 (DLD), as in step 6 of module M00009.
5) From the product of step 3: 3-Methylbutanoyl-CoA <=> 3-Methylcrotonyl-CoA. 3-Methylbutanoyl-CoA + FAD <=> 3-Methylcrotonyl-CoA + FADH2 (R04095, EC 1.3.8.4, 1.3.8.7). Catalysed by acyl-CoA dehydrogenase: ACADM; isovaleryl-CoA dehydrogenase: IVD (105076895).
6) 3-Methylcrotonyl-CoA <=> 3-Methylglutaconyl-CoA. ATP + 3-Methylcrotonyl-CoA + HCO3- <=> ADP + Orthophosphate + 3-Methylglutaconyl-CoA (R04138, EC 6.4.1.4). Catalysed by 3-methylcrotonyl-CoA carboxylase alpha subunit: MCCC1 (105063337); 3-methylcrotonyl-CoA carboxylase beta subunit: MCCC2 (105064396).
7) 3-Methylglutaconyl-CoA <=> (S)-3-Hydroxy-3-methylglutaryl-CoA. (S)-3-Hydroxy-3-methylglutaryl-CoA <=> 3-Methylglutaconyl-CoA + H2O (R02085, EC 4.2.1.18). Catalysed by methylglutaconyl-CoA hydratase: AUH (105065442).
8) (S)-3-Hydroxy-3-methylglutaryl-CoA <=> Acetoacetate. (S)-3-Hydroxy-3-methylglutaryl-CoA <=> Acetyl-CoA + Acetoacetate (R01360, EC 4.1.3.4). Catalysed by hydroxymethylglutaryl-CoA lyase: HMGCL (105070849), HMGCLL1 (105083883).

GPI-anchor biosynthesis, core oligosaccharide (module M00065, complete in this genome)
1) 1-Phosphatidyl-D-myo-inositol <=> (GlcNAc)1 (Ino-P)1. UDP-N-acetyl-D-glucosamine + 1-Phosphatidyl-D-myo-inositol <=> UDP + G00143 (R05916, EC 2.4.1.198). Catalysed by phosphatidylinositol N-acetylglucosaminyltransferase subunit A: PIGA (105079293); phosphatidylinositol N-acetylglucosaminyltransferase subunit H: PIGH (105074693); phosphatidylinositol N-acetylglucosaminyltransferase subunit C: PIGC (105070327); phosphatidylinositol N-acetylglucosaminyltransferase subunit Q: PIGQ (105065727); phosphatidylinositol N-acetylglucosaminyltransferase subunit P: PIGP (105070200); dolichol phosphate-mannose biosynthesis regulatory protein: DPM2 (105065968); phosphatidylinositol N-acetylglucosaminyltransferase subunit Y: PIGY (105077698).
2) (GlcNAc)1 (Ino-P)1 <=> (GlcN)1 (Ino-P)1. G00143 + H2O <=> G00144 + Acetate (R05917, EC 3.5.1.89). Catalysed by N-acetylglucosaminylphosphatidylinositol deacetylase: PIGL (105084047).
3) (GlcN)1 (Ino-P)1 <=> (GlcN)1 (Ino(acyl)-P)1. G00144 + Palmitoyl-CoA <=> G00145 + CoA (R05918, EC 2.3.-.-). Catalysed by glucosaminylphosphatidylinositol acyltransferase: PIGW (105064312).
4) (GlcN)1 (Ino(acyl)-P)1 <=> (GlcN)1 (Ino(acyl)-P)1 (Man)1. Dolichyl phosphate D-mannose + G00145 <=> Dolichyl phosphate + G00146 (R05919, EC 2.4.1.-). Catalysed by GPI mannosyltransferase 1 subunit M: PIGM (105069512); GPI mannosyltransferase 1 subunit X: PIGX (105072430).
5) (GlcN)1 (Ino(acyl)-P)1 (Man)1 <=> (GlcN)1 (Ino(acyl)-P)1 (Man)2. G00146 + Dolichyl phosphate D-mannose <=> G13128 + Dolichyl phosphate (R12350, EC 2.4.1.-). Catalysed by GPI mannosyltransferase 2: PIGV (105063457).
6) (GlcN)1 (Ino(acyl)-P)1 (Man)2 <=> (GlcN)1 (Ino(acyl)-P)1 (Man)2 (EtN)1 (P)1. G13128 + Phosphatidylethanolamine <=> G00148 + 1,2-Diacyl-sn-glycerol (R12351, EC 2.7.-.-). Catalysed by GPI ethanolamine phosphate transferase 1: PIGN (105073905).
7) (GlcN)1 (Ino(acyl)-P)1 (Man)2 (EtN)1 (P)1 <=> (GlcN)1 (Ino(acyl)-P)1 (Man)3 (EtN)1 (P)1. Dolichyl phosphate D-mannose + G00148 <=> Dolichyl phosphate + G00149 (R05922, EC 2.4.1.-). Catalysed by GPI mannosyltransferase 3: PIGB (105080479).
8) (GlcN)1 (Ino(acyl)-P)1 (Man)3 (EtN)1 (P)1 <=> (GlcN)1 (Ino(acyl)-P)1 (Man)3 (EtN)2 (P)2. Phosphatidylethanolamine + G00149 <=> 1,2-Diacyl-sn-glycerol + G13044 (R08107, EC 2.7.-.-). Catalysed by GPI ethanolamine phosphate transferase 2/3 subunit F: PIGF (105079024); GPI ethanolamine phosphate transferase 3 subunit O: PIGO (105067316).
9) (GlcN)1 (Ino(acyl)-P)1 (Man)3 (EtN)2 (P)2 <=> (GlcN)1 (Ino(acyl)-P)1 (Man)3 (EtN)3 (P)3. Phosphatidylethanolamine + G13044 <=> 1,2-Diacyl-sn-glycerol + G13152 (R12702, EC 2.7.-.-). Catalysed by GPI ethanolamine phosphate transferase 2/3 subunit F: PIGF; ethanolamine phosphate transferase 2 subunit G: PIGG (105071912).

Gluconeogenesis, oxaloacetate => fructose-6P (module M00003, complete in this genome)
1) Oxaloacetate <=> Phosphoenolpyruvate. GTP + Oxaloacetate <=> GDP + Phosphoenolpyruvate + CO2 (R00431, EC 4.1.1.32). Catalysed by phosphoenolpyruvate carboxykinase (GTP): PCK2 (105068796), PCK1 (105071815). Alternatively: ITP + Oxaloacetate <=> IDP + Phosphoenolpyruvate + CO2 (R00726, EC 4.1.1.32). Catalysed by phosphoenolpyruvate carboxykinase (GTP): PCK2, PCK1.
2) Phosphoenolpyruvate <=> 2-Phospho-D-glycerate. Reaction R00658 (ENO1, ENO2, ENO3, ENO4), as in step 9 of module M00001.
